AGORA2 Escherichia coli KTE173: Steroid metabolism
Organism: Escherichia coli KTE173
4 reactions and 6 genes.

reaction | equation | compartment | EC | gene rule | PMID
CE5166OR: 3alpha,7alpha,24-trihydroxy-5beta-cholestanoyl-CoA oxidoreductase (NAD) | 25(S)-trihydroxycoprostanoyl-CoA + Nicotinamide adenine dinucleotide <=> 3a,7a-Dihydroxy-5b-24-oxocholestanoyl-CoA + proton + Nicotinamide adenine dinucleotide - reduced | cytosol | - | A133_RS10265 or A133_RS00815 | -
DOCTNKI: 11-Deoxycorticosterone ketol-isomerase | 11-deoxycorticosterone <=> 20-Hydroxy-3-oxopregn-4-en-21-al | cytosol | - | WP_000724161.1 or A133_RS07955 | -
HMR_1933: 20Alpha-Hydroxycholesterol, Hydrogen-Donor:Oxygen Oxidoreductase (17-Alpha-Hydroxylating) | 20-hydroxycholesterol + proton + Nicotinamide adenine dinucleotide phosphate - reduced + O2 => 17Alpha,20Alpha-Dihydroxycholesterol + Water + Nicotinamide adenine dinucleotide phosphate | cytosol | 1.14.99.9 | WP_000105636.1 | -
STS1: Steryl-Sulfatase | 3beta-hydroxyandrost-5-en-17-one 3-sulfate(1-) + Water => 3beta-hydroxyandrost-5-en-17-one + proton + sulfate | cytosol | 3.1.6.2 | A133_RS01680 | -